superpathway of chorismate metabolism in Bacteroides stercorirosoris
Subsystem of 871324.0 (lanl/friendlyNets), a genome-scale metabolic model of Bacteroides stercorirosoris. It holds 4 reactions and 3 genes.
The model file names no subsystems; reactions are grouped by the subsystem or pathway that their identifiers have in BiGG, VMH, KEGG or MetaCyc, so a group may be only a fragment of its pathway.

1. 1,4-dihydroxy-2-naphthoate octaprenyltransferase (rxn08333_c0), EC 2.5.1.74
   1-4-Dihydroxy-2-naphthoate + Farnesylfarnesylgeraniol -> 2-Demethylmenaquinol 8 + CO2 + PPi  (cytosol)
   Genes: WP_117987704.1 or WP_025835531.1

2. S-adenosylmethione:2-demthylmenaquinole methyltransferase (menaquinone 8) (rxn08130_c0), EC 2.1.1.163
   S-Adenosyl-L-methionine + 2-Demethylmenaquinol 8 -> S-Adenosyl-homocysteine + H+ + Menaquinol 8  (cytosol)

3. GTP 7,8-8,9-dihydrolase (rxn00299_c0), EC 3.5.4.16
   H2O + GTP -> Formate + H+ + 7,8-Dihydroneopterin 3'-triphosphate  (cytosol)
   Genes: WP_025833727.1

4. 5-demethylubiquinone-8 methyltransferase (rxn40674_c0), EC 2.1.1.64
   S-Adenosyl-L-methionine + 2-Octaprenyl-3-methyl-5-hydroxy-6-methoxy-1,4-benzoquinone -> S-Adenosyl-homocysteine + H+ + Ubiquinol-8  (cytosol)

Genes: WP_117987704.1, WP_025835531.1, WP_025833727.1